One subsystem of Model Exported from COBRA Toolbox (emilpaulitz/PCM), a genome-scale metabolic model of an organism or community that the file does not name: 6 reactions.

reaction | equation | compartment | EC | gene rule | PMID
UTP:alpha-D-galactose-1-phosphate uridylyltransferase | Uridine triphosphate + alpha-D-Galactose 1-phosphate + 0.447731 prot_standard -> Diphosphate, Pyrophosphate + UDP-alpha-D-galactose + H+, proton | chloroplast | 2.7.7.10, 2.7.7.64 | - | -
UTP:alpha-D-galactose-1-phosphate uridylyltransferase (reversible) | Diphosphate, Pyrophosphate + UDP-alpha-D-galactose + H+, proton + 0.447731 prot_standard -> Uridine triphosphate + alpha-D-Galactose 1-phosphate | chloroplast | 2.7.7.10, 2.7.7.64 | - | -
ATP:alpha-D-galactose 1-phosphotransferase (reversible) | Adenosine 5-diphosphate + alpha-D-Galactose 1-phosphate + 0.447731 prot_standard -> Adenosine 5-triphosphate + H+, proton + alpha-D-Galactose | chloroplast | 2.7.1.6 | - | -
ATP:alpha-D-galactose 1-phosphotransferase | Adenosine 5-triphosphate + H+, proton + alpha-D-Galactose + 0.447731 prot_standard -> Adenosine 5-diphosphate + alpha-D-Galactose 1-phosphate | chloroplast | 2.7.1.6 | - | -
UDPG epimerase (reversible) | UDP-alpha-D-galactose + 0.447731 prot_standard -> UDP-Glucose | chloroplast | 5.1.3.2 | - | -
UDPG epimerase | UDP-Glucose + 0.447731 prot_standard -> UDP-alpha-D-galactose | chloroplast | 5.1.3.2 | - | -

Subsystem: MetaCyc:D-galactose detoxification